Amino sugar and nucleotide sugar metabolism in Streptococcus mutans LJ23
Subsystem of Path2Models BMID000000142231, a genome-scale metabolic model of Streptococcus mutans LJ23. It holds 28 reactions and 31 genes.
The model assigns no subsystems; reactions are grouped by the KEGG pathway of their KEGG reaction, so a group may be only a fragment of its pathway. Arrows are two-way because the pipeline did not curate directions.

reaction | equation | compartment | EC | gene rule | PMID
UDP-glucose 4-epimerase | UDP-D-glucose(2-) ⇌ UDP-alpha-D-galactose | intracellular | 5.1.3.2 | SMULJ23_1125 or SMULJ23_1808 | -
UDP-glucose:alpha-D-galactose-1-phosphate uridylyltransferase | alpha-D-galactose 1-phosphate(2-) + UDP-D-glucose(2-) ⇌ alpha-D-glucose 1-phosphate(2-) + UDP-alpha-D-galactose | intracellular | 2.7.7.12 | SMULJ23_1126 | -
alpha-D-Glucose 1-phosphate 1,6-phosphomutase | alpha-D-glucose 6-phosphate(2-) ⇌ alpha-D-glucose 1-phosphate(2-) | intracellular | 5.4.2.10, 5.4.2.2, 5.4.2.5, 5.4.2.6, 5.4.2.8 | SMULJ23_0958 | -
UTP:alpha-D-glucose-1-phosphate uridylyltransferase | H(+) + diphosphate(3-) + UDP-D-glucose(2-) ⇌ H(+) + UTP (3-) + alpha-D-glucose 1-phosphate(2-) | intracellular | 2.7.7.9 | SMULJ23_1648 | -
ATP:alpha-D-glucose-1-phosphate adenylyltransferase | H(+) + ATP + alpha-D-glucose 1-phosphate(2-) ⇌ diphosphate(3-) + ADP-D-glucose | intracellular | 2.7.7.27 | SMULJ23_0582 or SMULJ23_0583 | -
UTP:N-acetyl-alpha-D-glucosamine-1-phosphate uridylyltransferase | H(+) + diphosphate(3-) + UDP-N-acetyl-alpha-D-glucosamine(2-) ⇌ H(+) + UTP (3-) + N-acetyl-alpha-D-glucosamine 1-phosphate(2-) | intracellular | 2.7.7.23 | SMULJ23_0497 | -
Acetyl-CoA:D-glucosamine-1-phosphate N-acetyltransferase | H(+) + CoA + N-acetyl-alpha-D-glucosamine 1-phosphate(2-) ⇌ acetyl-CoA(4-) + alpha-D-glucosamine 1-phosphate(1-) | intracellular | 2.3.1.157 | SMULJ23_0497 | -
acetyl-CoA:D-glucosamine-6-phosphate N-acetyltransferase | H(+) + CoA + N-acetyl-D-glucosamine 6-phosphate ⇌ acetyl-CoA(4-) + 2-ammonio-2-deoxy-D-glucopyranose 6-phosphate(1-) | intracellular | 2.3.1.4 | SMULJ23_1546 | -
L-glutamine:D-fructose-6-phosphate isomerase (deaminating) | L-glutamine zwitterion + beta-D-fructofuranose 6-phosphate(2-) ⇌ 2-ammonio-2-deoxy-D-glucopyranose 6-phosphate(1-) + L-glutamate | intracellular | 2.6.1.16 | SMULJ23_0858 or SMULJ23_1354 | -
D-glucosamine-6-phosphate aminohydrolase (ketol isomerizing) | H2O + 2-ammonio-2-deoxy-D-glucopyranose 6-phosphate(1-) ⇌ NH4(+) + beta-D-fructofuranose 6-phosphate(2-) | intracellular | 3.5.99.6 | SMULJ23_1354 or SMULJ23_0858 | -
alpha-D-Glucose 6-phosphate ketol-isomerase | beta-D-fructofuranose 6-phosphate(2-) ⇌ alpha-D-glucose 6-phosphate(2-) | intracellular | 5.3.1.9 | SMULJ23_1661 | -
Protein-N(pai)-phosphohistidine:sugar N(pai)-phosphotransferase | 2 H(+) + alpha-D-glucose 6-phosphate(2-) + Protein histidine ⇌ D-glucopyranose + Protein N(pi)-phospho-L-histidine | intracellular | 2.7.1.69 | SMULJ23_1793 | -
Protein-N(pai)-phosphohistidine:sugar N(pai)-phosphotransferase | 2 H(+) + D-mannopyranose 6-phosphate(2-) + Protein histidine ⇌ D-mannopyranose + Protein N(pi)-phospho-L-histidine | intracellular | 2.7.1.69 | SMULJ23_0081 or SMULJ23_0082 or SMULJ23_0083 or SMULJ23_0084 or SMULJ23_0220 or SMULJ23_0221 or SMULJ23_0283 or SMULJ23_0284 or SMULJ23_0285 | -
Protein-N(pai)-phosphohistidine:sugar N(pai)-phosphotransferase | 2 H(+) + N-acetyl-beta-muramate 6-phosphate + Protein histidine ⇌ N-acetylmuramate + Protein N(pi)-phospho-L-histidine | intracellular | 2.7.1.69 | SMULJ23_1793 | -
ATP:D-mannose 6-phosphotransferase | H(+) + D-mannopyranose 6-phosphate(2-) + ADP ⇌ D-mannopyranose + ATP | intracellular | 2.7.1.1, 2.7.1.7 | SMULJ23_0081 or SMULJ23_0082 or SMULJ23_0083 or SMULJ23_0084 or SMULJ23_0220 or SMULJ23_0221 or SMULJ23_0283 or SMULJ23_0284 or SMULJ23_0285 | -
ATP:alpha-D-glucose 6-phosphotransferase | H(+) + alpha-D-glucose 6-phosphate(2-) + ADP ⇌ ATP + alpha-D-glucose | intracellular | 2.7.1.1, 2.7.1.2 | SMULJ23_1446 | -
Polyphosphate:D-glucose 6-phosphotransferase | an oligophosphate + alpha-D-glucose ⇌ an oligophosphate + alpha-D-glucose 6-phosphate(2-) | intracellular | 2.7.1.63 | SMULJ23_1446 | -
ATP:D-fructose 6-phosphotransferase | H(+) + ADP + beta-D-fructofuranose 6-phosphate(2-) ⇌ beta-D-fructofuranose + ATP | intracellular | 2.7.1.1, 2.7.1.4 | SMULJ23_0318 | -
D-mannose-6-phosphate aldose-ketose-isomerase | beta-D-fructofuranose 6-phosphate(2-) ⇌ D-mannopyranose 6-phosphate(2-) | intracellular | 5.3.1.8 | SMULJ23_0319 | -
N-Acetyl-D-glucosamine-6-phosphate amidohydrolase | H2O + N-acetyl-D-glucosamine 6-phosphate ⇌ acetate + 2-ammonio-2-deoxy-D-glucopyranose 6-phosphate(1-) | intracellular | 3.5.1.25 | SMULJ23_1546 | -
D-Glucosamine 1-phosphate 1,6-phosphomutase | alpha-D-glucosamine 1-phosphate(1-) ⇌ 2-ammonio-2-deoxy-D-glucopyranose 6-phosphate(1-) | intracellular | 5.4.2.10, 5.4.2.2 | SMULJ23_0683 | -
UTP:alpha-D-galactose-1-phosphate uridylyltransferase | H(+) + diphosphate(3-) + UDP-alpha-D-galactose ⇌ H(+) + UTP (3-) + alpha-D-galactose 1-phosphate(2-) | intracellular | 2.7.7.10 | SMULJ23_1126 | -
ATP:D-galactose 1-phosphotransferase | H(+) + alpha-D-galactose 1-phosphate(2-) + ADP ⇌ ATP + D-galactopyranose | intracellular | 2.7.1.6 | SMULJ23_1127 | -
UDP-N-acetyl-D-glucosamine 2-epimerase | H2O + UDP-N-acetyl-alpha-D-glucosamine(2-) ⇌ H(+) + UDP + N-acetyl-alpha-D-mannosamine | intracellular | 3.2.1.-, 3.2.1.183, 5.1.3.14 | SMULJ23_0673 | -
UDP-N-acetyl-D-glucosamine 2-epimerase | UDP-N-acetyl-alpha-D-glucosamine(2-) ⇌ UDP-N-acetyl-alpha-D-mannosamine | intracellular | 5.1.3.14 | SMULJ23_0673 | -
Phosphoenolpyruvate:UDP-N-acetyl-D-glucosamine 1-carboxyvinyl-transferase | UDP-N-acetyl-alpha-D-glucosamine(2-) + phosphoenolpyruvate ⇌ UDP-N-acetyl-3-O-(1-carboxylatovinyl)-alpha-D-glucosamine + phosphate | intracellular | 2.5.1.7 | SMULJ23_0553 or SMULJ23_0595 | -
UDP-N-acetylmuramate:NADP+ oxidoreductase | H(+) + NADH(2-) + UDP-N-acetyl-3-O-(1-carboxylatovinyl)-alpha-D-glucosamine ⇌ UDP-N-acetyl-alpha-D-muramate + NAD(+) | intracellular | 1.1.1.158 | SMULJ23_1057 | -
UDP-N-acetylmuramate:NADP+ oxidoreductase | H(+) + UDP-N-acetyl-3-O-(1-carboxylatovinyl)-alpha-D-glucosamine + NADPH ⇌ NADP(+) + UDP-N-acetyl-alpha-D-muramate | intracellular | 1.1.1.158 | SMULJ23_1057 | -

Genes: SMULJ23_1793, SMULJ23_1661, SMULJ23_0958, SMULJ23_1446, SMULJ23_1648, SMULJ23_0081, SMULJ23_0082, SMULJ23_0083, SMULJ23_0084, SMULJ23_0220, SMULJ23_0221, SMULJ23_0283, SMULJ23_0284, SMULJ23_0285, SMULJ23_0318, SMULJ23_0319, SMULJ23_1125, SMULJ23_1808, SMULJ23_1126, SMULJ23_1127, SMULJ23_0858, SMULJ23_1354, SMULJ23_0582, SMULJ23_0583, SMULJ23_0497, SMULJ23_0673, SMULJ23_1546, SMULJ23_0683, SMULJ23_0553, SMULJ23_0595, SMULJ23_1057